A KEGG organism pathway
Organism: Pseudomonas aeruginosa NCGM2.S1 (Prokaryotes > Bacteria > other Gammaproteobacteria > Pseudomonas)
Projected from a reference pathway through KEGG orthologs, so not all of it need apply to this organism.

Interactions and regulation (reference wiring, genes placed by orthology):
- Key: -> activation, -| inhibition, => induced expression, =| repressed expression, --- binding, -+- dissociation, ..> indirect effect, -/- lost interaction, ... state change.
- Sulfate/Thiosulfate is linked to the complex of cysA + cysW + cysT + cysP (relation type not given)
- Orthophosphate is linked to the complex of pstB + pstA + pstC + NCGM2_3556 [pstS]/NCGM2_6136 [pstS] (relation type not given)
- L-Lysine/L-Arginine/L-Ornithine is linked to the complex of hisQ + hisM + hisP (relation type not given)
- Orthophosphoric monoester is linked to the complex of phnC/NCGM2_4444 [phnC] + phnE/NCGM2_4445 [phnE]/NCGM2_4446 [phnE] + phnD/NCGM2_4443 [phnD] (relation type not given)
- L-Histidine is linked to the complex of hisP + hisQ + hisM + hisJ (relation type not given)
- Lipopolysaccharide is linked to the complex of wzt + wzm (relation type not given)
- Taurine is linked to the complex of NCGM2_5132 [tauB] + NCGM2_5131 [tauC] + NCGM2_5133 [tauA] (relation type not given)
- Alkanesulfonate is linked to the complex of atsC/ssuB/NCGM2_3319 [ssuB] + atsB/ssuC/NCGM2_3318 [ssuC] + atsR group (atsR, ssuA, NCGM2_3320 [ssuA], NCGM2_3610 [ssuA], NCGM2_3611 [ssuA], NCGM2_3614 [ssuA]) (relation type not given)
- L-Glutamate/L-Aspartate is linked to the complex of gltL + gltJ + gltK + ybeJ (relation type not given)
- Spermidine/Putrescine is linked to the complex of potA/NCGM2_5880 [potA] + potB/NCGM2_5881 [potB] + potC/NCGM2_5882 [potC] + potD/NCGM2_5883 [potD] (relation type not given)
- Fe3+ is linked to the complex of NCGM2_4663 [afuC] + hitB/NCGM2_5976 [afuB] + hitA/fbpA (relation type not given)
- Molybdate is linked to the complex of modC + modB + modA (relation type not given)
- L-Cystine is linked to the complex of yecS + fliY (relation type not given)
- L-Amino acid is linked to yhdW (relation type not given)
- Lipoprotein is linked to the complex of lolD + lolE/lolC (relation type not given)
- Putrescine is linked to the complex of spuH + spuF + spuE group (spuE, spuD, potF, potF4, NCGM2_0315 [potF], NCGM2_2102 [potF]) + spuG (relation type not given)
- L-Arginine/L-Ornithine is linked to the complex of aotP + aotQ + aotM + aotJ/NCGM2_5055 [aotJ] (relation type not given)
- Lipopolysaccharide is linked to the complex of NCGM2_1141 [lptB] + yjgQ + yjgP (relation type not given)
- Heme is linked to the complex of ccmA + ccmB + ccmC (relation type not given)
- Maltose/Maltodextrin is linked to mtlk/gltK (relation type not given)
- Betaine/Choline/L-Proline is linked to the complex of proV/NCGM2_6149 [proV] + proW/NCGM2_6150 [proW] + proX group (proX, NCGM2_0029 [proX], NCGM2_0407 [proX], NCGM2_4358 [proX], NCGM2_6151 [proX], NCGM2_6162 [proX]) (relation type not given)
- Betaine/Choline/L-Proline is linked to the complex of NCGM2_5081 [opuA] + NCGM2_5078 [opuBD]/NCGM2_5080 [opuBD] + NCGM2_5079 [opuC] (relation type not given)
- Galactose oligosaccharide/Cyclomaltodextrin/Maltodextrin is linked to mtlk/gltK (relation type not given)
- Hydroxyproline is linked to the complex of NCGM2_2142 [lhpP] + NCGM2_2140 [lhpM] + glnQ + NCGM2_2139 [lhpN] (relation type not given)
- L-Lysine/L-Arginine/L-Ornithine is linked to the complex of NCGM2_5909 [putative lysine/arginine/ornithine/histidine/octopine transport system permease protein] + NCGM2_5907 [putative lysine/arginine/ornithine/histidine/octopine transport system ATP-binding protein] + NCGM2_5910 [putative lysine/arginine/ornithine/histidine/octopine transport system permease protein] + NCGM2_5908 [putative lysine/arginine/ornithine/histidine/octopine transport system substrate-binding protein] (relation type not given)
- L-Valine/L-Leucine/L-Isoleucine is linked to the complex of livF/braG + braF/livG + braE/livM + braD + braC/amiC/NCGM2_0611 [livK] (relation type not given)
- Melibiose/Raffinose/Isomaltotriose is linked to gltK (relation type not given)
- Mannitol/D-Sorbitol is linked to the complex of mtlk/gltK + mtlG + mtlF + mtlE (relation type not given)
- D-Methionine is linked to the complex of metN-1/abc + metI-1/yaeE + metQ-l/NCGM2_5126 [metQ]/NCGM2_6284 [metQ] (relation type not given)
- Urea is linked to the complex of NCGM2_0665 [urtE] + NCGM2_0666 [urtD] + NCGM2_0667 [urtC] + NCGM2_0668 [urtB] + NCGM2_0669 [urtA] (relation type not given)
- Sucrose/Maltose/alpha,alpha-Trehalose is linked to gltK (relation type not given)
- Dipeptide/Heme/5-Aminolevulinate is linked to the complex of dppF + dppD + dppC + NCGM2_1097 [dppB] + NCGM2_1098 [dppA] group (NCGM2_1098 [dppA], NCGM2_1101 [dppA], NCGM2_1104 [dppA], NCGM2_1105 [dppA], NCGM2_6082 [dppA]) (relation type not given)
- alpha,alpha-Trehalose/Maltose is linked to mtlk (relation type not given)
- Cellobiose is linked to gltK (relation type not given)
- alpha-1,5-L-Arabinobiose/alpha-1,5-L-Arabinotriose/alpha-1,5-L-Arabinotetraose is linked to gltK (relation type not given)
- Chitobiose is linked to gltK (relation type not given)
- Phospholipid is linked to the complex of yrbF/NCGM2_0856 [mlaF]/NCGM2_1146 [mlaF] + yrbE/NCGM2_0855 [mlaE]/NCGM2_1147 [mlaE] + ttg2D + NCGM2_1148 [mlaD]/NCGM2_4328 [mlaD] + NCGM2_1150 [mlaB] (relation type not given)
- Vitamin B12 is linked to NCGM2_5245 [btuF] (relation type not given)
- Coelichelin/Fe-enterobactin is linked to the complex of fepB + fepD + fepC + fepG (relation type not given)
- D-Glucose/D-Mannose is linked to the complex of gltK + gltG + gltF + gltB (relation type not given)
- Adenosine/Inosine/Uridine is linked to the complex of NCGM2_0152 [bmpA] + NCGM2_0142 [nupC] + NCGM2_0140 [nupA] + NCGM2_0141 [nupB] (relation type not given)
- Zinc cation is linked to the complex of znuC/NCGM2_3413 [znuC] + znuB/NCGM2_3414 [znuB] + znuA/NCGM2_3412 [znuA] (relation type not given)
- AI-2/D-Ribose/D-Xylose is linked to the complex of rbsA + rbsC + rbsB (relation type not given)

Genes:
- cysP (NCGM2_2378): sulfate-binding protein of ABC transporter [K02048]
- sbp (NCGM2_0329): sulfate-binding protein precursor [K23163]
- cysT (NCGM2_0330): sulfate transport protein [K02046]
- cysW (NCGM2_0331): sulfate transport protein [K02047]
- cysA (NCGM2_0332): sulfate transport protein [K02045; EC 7.3.2.3]
- NCGM2_5133: taurine ABC transporter periplasmic protein [K15551]
- NCGM2_5131: taurine ABC transporter permease [K15552]
- NCGM2_5132: taurine ABC transporter ATP-binding protein [K10831; EC 7.6.2.7]
- atsR (NCGM2_0194): putative binding protein component of ABC transporter [K15553]
- NCGM2_3320: putative ABC transporter, periplasmic binding protein [K15553]
- ssuA (NCGM2_3609): putative periplasmic aliphatic sulfonate-binding protein [K15553]
- NCGM2_3610: putative periplasmic aliphatic sulfonate-binding protein [K15553]
- NCGM2_3611: putative periplasmic aliphatic sulfonate-binding protein [K15553]
- NCGM2_3614: putative periplasmic aliphatic sulfonate-binding protein [K15553]
- ssuA (NCGM2_4583): hypothetical protein [K15553]
- ssuA (NCGM2_4587): hypothetical protein [K15553]
- atsB (NCGM2_0193): putative permease of ABC transporter [K15554]
- NCGM2_3318: putative permease of ABC transporter [K15554]
- ssuC (NCGM2_4581): ABC transporter permease [K15554]
- ssuC (NCGM2_4586): ABC transporter permease [K15554]
- atsC (NCGM2_0192): ABC transporter ATP-binding protein [K15555; EC 7.6.2.14]
- NCGM2_3319: putative ABC transporter ATP-binding component [K15555; EC 7.6.2.14]
- ssuB (NCGM2_4580): aliphatic sulfonates transport ATP-binding subunit [K15555; EC 7.6.2.14]
- ssuB (NCGM2_4585): ABC transporter ATP-binding protein [K15555; EC 7.6.2.14]
- modA (NCGM2_2780): molybdate-binding periplasmic protein precursor [K02020]
- modB (NCGM2_2779): molybdenum transport protein [K02018]
- modC (NCGM2_2778): molybdenum transport protein [K02017; EC 7.3.2.5]
- hitA (NCGM2_0898): ferric iron-binding periplasmic protein [K02012]
- fbpA (NCGM2_5977): putative binding protein component of ABC iron transporter [K02012]
- hitB (NCGM2_0897): putative iron ABC transporter, permease protein [K02011]
- NCGM2_5976: putative iron ABC transporter, permease protein [K02011]
- NCGM2_4663: ABC transporter ATP-binding protein [K02010; EC 7.2.2.7]
- potD (NCGM2_4741): polyamine ABC transporter [K11069]
- NCGM2_5883: putative binding protein component of ABC transporter [K11069]
- potC (NCGM2_4740): polyamine transport protein [K11070]
- NCGM2_5882: putative permease of ABC transporter [K11070]
- potB (NCGM2_4739): polyamine transport protein [K11071]
- NCGM2_5881: putative permease of ABC transporter [K11071]
- potA (NCGM2_4738): polyamine transport protein [K11072; EC 7.6.2.11]
- NCGM2_5880: putative ATP-binding component of ABC transporter [K11072; EC 7.6.2.11]
- spuE (NCGM2_0309): polyamine transport protein [K11073]
- spuD (NCGM2_0310): polyamine transport protein [K11073]
- NCGM2_0315: periplasmic polyamine binding protein [K11073]
- NCGM2_2102: polyamine ABC transporter substrate-binding protein [K11073]
- potF (NCGM2_2292): putative periplasmic spermidine/putrescine-binding protein [K11073]
- potF (NCGM2_3607): putative periplasmic spermidine/putrescine-binding protein [K11073]
- potF4 (NCGM2_3739): putative periplasmic spermidine/putrescine-binding protein [K11073]
- spuH (NCGM2_0306): polyamine transport protein [K11074]
- spuG (NCGM2_0307): polyamine transport protein [K11075]
- spuF (NCGM2_0308): polyamine transport protein [K11076; EC 7.6.2.16]
- NCGM2_0029: hypothetical protein [K02002]
- NCGM2_0407: putative ABC transporter, periplasmic substrate-binding protein [K02002]
- proX (NCGM2_0414): putative binding protein component of ABC transporter [K02002]
- NCGM2_4358: putative glycine betaine-binding protein precursor [K02002]
- NCGM2_6151: hypothetical protein [K02002]
- NCGM2_6162: hypothetical protein [K02002]
- proW (NCGM2_0415): ABC transporter permease [K02001]
- NCGM2_6150: putative BC-type proline/glycine betaine transport system, permease component [K02001]
- proV (NCGM2_0416): putative ATP-binding component of ABC transporter [K02000; EC 7.6.2.9]
- NCGM2_6149: putative glycine betaine/L-proline ABC transporter, ATP-binding subunit [K02000; EC 7.6.2.9]
- NCGM2_5079: putative binding protein component of ABC transporter [K05845]
- NCGM2_5078: ABC transporter permease [K05846]
- NCGM2_5080: ABC transporter permease [K05846]
- NCGM2_5081: ABC transporter ATP-binding protein [K05847; EC 7.6.2.9]
- mtlk (NCGM2_3349): putative ATP-binding component of ABC maltose/mannitol transporter [K10111; EC 7.5.2.-]
- gltK (NCGM2_4300): putative ATP-binding component of ABC transporter [K10112; EC 7.5.2.-]
- mtlE (NCGM2_3346): putative binding protein component of ABC maltose/mannitol transporter [K10227]
- mtlF (NCGM2_3347): putative binding-protein-dependent maltose/mannitol transport protein [K10228]
- mtlG (NCGM2_3348): putative binding-protein-dependent maltose/mannitol transport protein [K10229]
- ttg2D (NCGM2_1149): hypothetical protein [K07323]
- NCGM2_1148: hypothetical protein [K02067]
- NCGM2_4328: hypothetical protein [K02067]
- NCGM2_0855: putative permease of ABC transporter [K02066]
- NCGM2_1147: ABC transporter permease [K02066]
- yrbE (NCGM2_4326): putative permease of ABC transporter [K02066]
- NCGM2_1150: hypothetical protein [K07122]
- NCGM2_0856: putative ATP-binding component of ABC transporter [K02065]
- NCGM2_1146: ABC transporter ATP-binding protein [K02065]
- yrbF (NCGM2_4327): putative ATP-binding component of ABC transporter [K02065]
- NCGM2_0152: hypothetical protein [K07335]
- NCGM2_0141: putative permease of ABC transporter [K23535]
- NCGM2_0142: putative permease of ABC transporter [K23536]
- NCGM2_0140: putative ATP-binding component of ABC transporter [K23537]
- gltB (NCGM2_4303): putative binding protein component of ABC sugar transporter [K17315]
- gltF (NCGM2_4302): putative permease of ABC sugar transporter [K17316]
- gltG (NCGM2_4301): putative permease of ABC sugar transporter [K17317]
- rbsB (NCGM2_2864): binding protein component precursor of ABC ribose transporter [K10439]
- rbsC (NCGM2_2866): membrane protein component of ABC ribose transporter [K10440]
- rbsA (NCGM2_2865): ribose transporter [K10441; EC 7.5.2.7]
- NCGM2_3556: hypothetical protein [K02040]
- NCGM2_6136: hypothetical protein [K02040]
- pstC (NCGM2_6135): membrane protein component of ABC phosphate transporter [K02037]
- pstA (NCGM2_6134): phosphate ABC transporter, permease protein [K02038]
- pstB (NCGM2_6133): phosphate ABC transporter, ATP-binding protein [K02036; EC 7.3.2.1]
- NCGM2_4443: hypothetical protein [K02044]
- phnD (NCGM2_4519): binding protein component of ABC phosphonate transporter [K02044]
- NCGM2_4445: ABC transporter permease [K02042]
- NCGM2_4446: ABC transporter permease [K02042]
- phnE (NCGM2_4518): phosphonate ABC transporter permease protein [K02042]
- NCGM2_4444: ABC transporter ATP-binding protein [K02041; EC 7.3.2.2]
- phnC (NCGM2_4520): ATP-binding component of ABC phosphonate transporter [K02041; EC 7.3.2.2]
- hisM (NCGM2_4035): histidine ABC transporter, inner membrane permease [K10015]
- hisQ (NCGM2_4034): histidine transport system permease protein [K10016]
- hisP (NCGM2_4036): ATP-binding component of histidine transport [K10017; EC 7.4.2.1]
- hisJ (NCGM2_4033): periplasmic histidine-binding protein [K10014]
- ybeJ (NCGM2_2230): putative binding protein component of ABC transporter [K10001]
- gltK (NCGM2_2228): putative permease of ABC transporter [K10002]
- gltJ (NCGM2_2229): putative permease of ABC transporter [K10003]
- gltL (NCGM2_2227): putative ATP-binding component of ABC transporter [K10004; EC 7.4.2.1]
- yhdW (NCGM2_5047): putative amino acid-binding protein [K09969]
- fliY (NCGM2_0294): putative binding protein component of ABC transporter [K02424]
- yecS (NCGM2_0295): putative permease of ABC transporter [K10009]
- aotJ (NCGM2_1666): arginine/ornithine binding protein [K10022]
- NCGM2_5055: putative amino acid ABC transporter [K10022]
- aotM (NCGM2_1668): arginine/ornithine transport protein [K10023]
- aotQ (NCGM2_1667): arginine/ornithine transport protein [K10024]
- aotP (NCGM2_1670): arginine/ornithine transport protein [K10025; EC 7.4.2.1]
- NCGM2_5908: putative periplasmic binding protein [K23055]
- NCGM2_5909: ABC transporter permease [K23056]
- NCGM2_5910: ABC transporter permease [K23057]
- NCGM2_5907: ABC transporter ATP-binding protein [K23058; EC 7.4.2.1]
- NCGM2_2142: putative binding protein component of ABC transporter [K23061]
- NCGM2_2140: putative permease of ABC transporter [K23062]
- NCGM2_2139: ABC transporter permease [K23063]
- glnQ (NCGM2_2138): putative ATP-binding component of ABC transporter [K23064; EC 7.4.2.1]
- NCGM2_0611: putative binding protein component of ABC transporter [K01999]
- braC (NCGM2_1936): branched-chain amino acid transport protein [K01999]
- amiC (NCGM2_4495): aliphatic amidase expression-regulating protein [K01999]
- braD (NCGM2_0612): putative permease of ABC branched chain amino acid transporter [K01997]
- braD (NCGM2_1935): branched-chain amino acid transport protein [K01997]
- braE (NCGM2_0613): putative permease of ABC branched-chain amino acid transporter [K01998]
- livM (NCGM2_1934): leucine/isoleucine/valine transporter permease subunit [K01998]
- braF (NCGM2_0614): ABC transporter ATP-binding protein [K01995]
- livG (NCGM2_1933): leucine/isoleucine/valine transporter ATP-binding subunit [K01995]
- livF (NCGM2_0615): ABC transporter ATP-binding protein [K01996]
- braG (NCGM2_1932): branched-chain amino acid transport protein [K01996]
- metQ-l (NCGM2_3358): hypothetical protein [K02073]
- NCGM2_5126: hypothetical protein [K02073]
- NCGM2_6284: putative TonB-dependent receptor [K02073]
- metI-1 (NCGM2_3360): putative permease of ABC transporter [K02072]
- yaeE (NCGM2_6283): putative permease of ABC transporter [K02072]
- metN-1 (NCGM2_3359): putative ATP-binding component of ABC transporter [K02071]
- abc (NCGM2_6282): putative ATP-binding component of ABC transporter [K02071]
- NCGM2_0669: hypothetical protein [K11959]
- NCGM2_0668: putative branched-chain amino acid ABC transporter permease protein [K11960]
- NCGM2_0667: putative permease of ABC transporter [K11961]
- NCGM2_0666: putative ATP-binding component of ABC transporter [K11962]
- NCGM2_0665: putative ABC transport ATP-binding subunit [K11963]
- NCGM2_1098: putative binding protein component of ABC dipeptid [K12368]
- NCGM2_1101: putative binding protein component of ABC transporter [K12368]
- NCGM2_1104: putative binding protein component of ABC transporter [K12368]
- NCGM2_1105: putative binding protein component of ABC transporter [K12368]
- NCGM2_6082: putative binding protein component of ABC dipeptide transporter [K12368]
- NCGM2_1097: ABC transporter permease [K12369]
- dppC (NCGM2_1096): ABC transporter permease [K12370]
- dppD (NCGM2_1095): ABC transporter ATP-binding protein [K12371]
- dppF (NCGM2_1094): dipeptide transporter ATP-binding subunit [K12372]
- NCGM2_2722: putative binding protein component of ABC transporter [K13893]
- NCGM2_2723: putative solute-binding protein [K13893]
- NCGM2_3035: putative binding protein component of ABC transporter [K13893]
- NCGM2_2721: ABC transporter permease [K13894]
- NCGM2_3036: putative peptide ABC transporter, permease protein [K13894]
- NCGM2_2720: putative permease of ABC transporter [K13895]
- yejE (NCGM2_3037): putative permease of ABC transporter [K13895]
- NCGM2_2719: putative ATP-binding component of ABC transporter [K13896]
- NCGM2_3038: putative ATP-binding component of ABC transporter [K13896]
- fepB (NCGM2_5362): iron-enterobactin transporter periplasmic binding protein [K23185]
- fepD (NCGM2_5363): ferric enterobactin transport protein [K23186]
- fepG (NCGM2_5364): ferric enterobactin transport protein [K23187]
- fepC (NCGM2_5361): ferric enterobactin transport protein [K23188; EC 7.2.2.17, 7.2.2.-]
- NCGM2_5245: hypothetical protein [K06858]
- NCGM2_3412: putative adhesion protein [K09815]
- znuA (NCGM2_6277): putative adhesin [K09815]
- NCGM2_3414: putative permease of ABC transporter [K09816]
- znuB (NCGM2_6280): permease of ABC zinc transporter [K09816]
- NCGM2_3413: putative ATP-binding component of ABC transporter [K09817; EC 7.2.2.20]
- znuC (NCGM2_6279): zinc transporter [K09817; EC 7.2.2.20]
- wzm (NCGM2_3695): putative permease of ABC-2 transporter [K09690]
- wzm (NCGM2_6228): membrane subunit of A-band LPS efflux transporter [K09690]
- wzt (NCGM2_6227): ABC subunit of A-band LPS efflux transporter [K09691; EC 7.5.2.14]
- lolE (NCGM2_4100): hypothetical protein [K09808]
- lolC (NCGM2_4102): hypothetical protein [K09808]
- lolD (NCGM2_4101): putative lipoprotein releasing system ATP-binding protein [K09810; EC 7.6.2.-]
- NCGM2_2362: putative heme exporter protein [K02196]
- ccmC (NCGM2_2361): heme exporter protein [K02195]
- ccmB (NCGM2_2360): heme exporter protein [K02194]
- ccmA (NCGM2_2359): cytochrome c biogenesis protein [K02193; EC 7.6.2.5]
- yjgP (NCGM2_5017): hypothetical protein [K07091]
- yjgQ (NCGM2_5016): hypothetical protein [K11720]
- NCGM2_1141: putative ATP-binding component of ABC transporter [K06861; EC 7.5.2.5]
- nosY (NCGM2_4531): transmembrane protein [K19341]
- nosF (NCGM2_4530): ABC-type multidrug transport system ATPase [K19340]
- ftsX (NCGM2_5824): cell division protein [K09811]
- ftsE (NCGM2_5825): cell division ATP-binding protein [K09812]
- msbA (NCGM2_0518): transport protein [K11085; EC 7.5.2.6]
- cvaB (NCGM2_5346): putative toxin transporter [K13409]
- bapA (NCGM2_4350): putative ATP-binding/permease fusion ABC transporter [K18893]
- NCGM2_2794: putative ATP-binding/permease fusion ABC transporter [K12541]
- aprD (NCGM2_2126): alkaline protease secretion protein [K12536]
- hasD (NCGM2_4543): transport protein [K12536]
- NCGM2_3398: putative ATP-binding/permease fusion ABC transporter [K05685; EC 7.6.2.-]

Compounds on the reference map, across all species:
Orthophosphate; L-Glutamate; D-Glucose; Heme; Manganese; Glycine; Zinc cation; L-Alanine; L-Lysine; L-Aspartate; Glutathione; Sulfate; L-Arginine; L-Glutamine; L-Serine; Copper; L-Ornithine; L-Phenylalanine; Urea; Nitrite; Sucrose; sn-Glycerol 3-phosphate; D-Fructose; Oligopeptide; Dipeptide; Choline; Glycerol; Biotin; D-Ribose; L-Leucine; Putrescine; L-Histidine; myo-Inositol; N-Acetyl-D-glucosamine; L-Proline; L-Amino acid; D-Mannose; Cobalt ion; D-Xylose; L-Valine; Cellobiose; L-Threonine; Maltose; Adenosine; Lactose; Nitrate; Taurine; Riboflavin; L-Arabinose; HCO3-; Nickel; Inosine; Uridine; Spermidine; Thiosulfate; Deoxyguanosine; D-Galacturonate; Lipopolysaccharide; Thiamine; Xylitol; Guanosine; Mannitol; L-Isoleucine; 5-Aminolevulinate; Pectate; Cytidine; Carnitine; L-Cystine; Raffinose; Erythritol; Deoxyuridine; Deoxyadenosine; Betaine; D-Sorbitol; D-Methionine; Phospholipid; Deoxycytidine; Choline sulfate; Cyclomaltodextrin; alpha,alpha-Trehalose; Orthophosphoric monoester; Hydroxyproline; Inositol 1-phosphate; 4-Trimethylammoniobutanoate; 4-Amino-5-hydroxymethyl-2-methylpyrimidine; Sodium cation; Cyanate; D-Allose; Phthalate; Xylobiose; Bacitracin; Chitobiose; Nopaline; D-Rhamnose; Xanthosine; Lipoprotein; Maltotriose; Maltodextrin; Oleandomycin; Isomaltotriose; Digalacturonate; 2-Aminoethylphosphonate; Galactose oligosaccharide; Methyl beta-D-galactoside; (E)-4-(Trimethylammonio)but-2-enoate; Octopine; Ciprofloxacin; Melibiose; Deoxyinosine; Vitamin B12; Fe(III)hydroxamate; Fe(III)dicitrate; Fe-enterobactin; Molybdate; Norfloxacin; Capsular polysaccharide; Lipo-oligosaccharide; Teichoic acid; Hemine; Sparfloxacin; Moxifloxacin; Polymyxin B; Colistin sulfate; Fe2+; Fe3+; Alkanesulfonate; Coelichelin; AI-2; Mannopine; Nickel(2+); N-Formyl-4-amino-5-aminomethyl-2-methylpyrimidine; alpha-1,5-L-Arabinobiose; alpha-1,5-L-Arabinotriose; alpha-1,5-L-Arabinotetraose; Aldotetraouronic acid; Tungstate; D-Galactofuranose; S-Methyl-L-cysteine; Maltotetraose

This pathway is ABC transporters - Pseudomonas aeruginosa NCGM2.S1.
KEGG pathway pnc02010
Class: Environmental Information Processing > Membrane transport

The ATP-binding cassette (ABC) transporters form one of the largest known protein families, and are widespread in bacteria, archaea, and eukaryotes. They couple ATP hydrolysis to active transport of a wide variety of substrates such as ions, sugars, lipids, sterols, peptides, proteins, and drugs. The structure of a prokaryotic ABC transporter usually consists of three components; typically two integral membrane proteins each having six transmembrane segments, two peripheral proteins that bind and hydrolyze ATP, and a periplasmic (or lipoprotein) substrate-binding protein. Many of the genes for the three components form operons as in fact observed in many bacterial and archaeal genomes. On the other hand, in a typical eukaryotic ABC transporter, the membrane spanning protein and the ATP-binding protein are fused, forming a multi-domain protein with the membrane-spanning domain (MSD) and the nucleotide-binding domain (NBD).
